Pathway: Pentose phosphate pathway - Shewanella sp. H8
KEGG pathway sheh00030
Organism: Shewanella sp. H8 (Prokaryotes > Bacteria > other Gammaproteobacteria > Shewanella)
Derived from the reference map by orthology, which does not show that the pathway is active here.
Class: Metabolism > Carbohydrate metabolism

The pentose phosphate pathway is a process of glucose turnover that produces NADPH as reducing equivalents and pentoses as essential parts of nucleotides. There are two different phases in the pathway. One is irreversible oxidative phase in which glucose-6P is converted to ribulose-5P by oxidative decarboxylation, and NADPH is generated. The other is reversible non-oxidative phase in which phosphorylated sugars are interconverted to generate xylulose-5P, ribulose-5P, and ribose-5P. Phosphoribosyl pyrophosphate (PRPP) formed from ribose-5P is an activated compound used in the biosynthesis of histidine and purine/pyrimidine nucleotides. This pathway map also shows the Entner-Doudoroff pathway where 6-P-gluconate is dehydrated and then cleaved into pyruvate and glyceraldehyde-3P.

## Pentose phosphate pathway (Pentose phosphate cycle) (module M00004, complete in this genome)
(1) beta-D-Glucose 6-phosphate => D-Glucono-1,5-lactone 6-phosphate. beta-D-Glucose 6-phosphate + NADP+ <=> D-Glucono-1,5-lactone 6-phosphate + NADPH + H+ (R02736, EC 1.1.1.363, 1.1.1.49). Catalysed by glucose-6-phosphate 1-dehydrogenase: zwf (ABIS04_10025). Alternatively: beta-D-Glucose 6-phosphate + NAD+ <=> D-Glucono-1,5-lactone 6-phosphate + NADH + H+ (R10907, EC 1.1.1.363). Catalysed by glucose-6-phosphate 1-dehydrogenase: zwf.
(2) D-Glucono-1,5-lactone 6-phosphate => 6-Phospho-D-gluconate. D-Glucono-1,5-lactone 6-phosphate + H2O <=> 6-Phospho-D-gluconate (R02035, EC 3.1.1.31). Catalysed by 6-phosphogluconolactonase: pgl (ABIS04_10020).
(3) 6-Phospho-D-gluconate => D-Ribulose 5-phosphate. 6-Phospho-D-gluconate + NADP+ <=> D-Ribulose 5-phosphate + CO2 + NADPH + H+ (R01528, EC 1.1.1.44). Catalysed by 6-phosphogluconate dehydrogenase: gndA (ABIS04_05820). Alternatively: 6-Phospho-D-gluconate + NAD+ <=> D-Ribulose 5-phosphate + CO2 + NADH + H+ (R10221, EC 1.1.1.343). Catalysed by 6-phosphogluconate dehydrogenase: gndA.
(4) D-Ribulose 5-phosphate <=> D-Xylulose 5-phosphate (R01529, EC 5.1.3.1). Catalysed by ribulose-phosphate 3-epimerase: rpe (ABIS04_01725).
(5) From the product of step 3: D-Ribulose 5-phosphate <=> D-Ribose 5-phosphate. D-Ribose 5-phosphate <=> D-Ribulose 5-phosphate (R01056, EC 5.3.1.6). Catalysed by ribose 5-phosphate isomerase A: rpiA (ABIS04_14890).
(6) D-Ribose 5-phosphate + D-Xylulose 5-phosphate <=> Sedoheptulose 7-phosphate + D-Glyceraldehyde 3-phosphate. Sedoheptulose 7-phosphate + D-Glyceraldehyde 3-phosphate <=> D-Ribose 5-phosphate + D-Xylulose 5-phosphate (R01641, EC 2.2.1.1). Catalysed by transketolase: tkt (ABIS04_15495).
(7) Sedoheptulose 7-phosphate + D-Glyceraldehyde 3-phosphate <=> D-Erythrose 4-phosphate + D-Fructose 6-phosphate (R08575, EC 2.2.1.2). Catalysed by transaldolase: tal (ABIS04_04995).
(8) D-Erythrose 4-phosphate + D-Xylulose 5-phosphate <=> D-Fructose 6-phosphate + D-Glyceraldehyde 3-phosphate. D-Fructose 6-phosphate + D-Glyceraldehyde 3-phosphate <=> D-Erythrose 4-phosphate + D-Xylulose 5-phosphate (R01067, EC 2.2.1.1). Catalysed by transketolase: tkt.
(9) D-Fructose 6-phosphate <=> alpha-D-Glucose 6-phosphate. alpha-D-Glucose 6-phosphate <=> D-Fructose 6-phosphate (R13199, EC 5.3.1.9). Catalysed by glucose-6-phosphate isomerase: pgi (ABIS04_04990).
(10) alpha-D-Glucose 6-phosphate <=> beta-D-Glucose 6-phosphate (R02739, EC 5.3.1.9). Catalysed by glucose-6-phosphate isomerase: pgi.

## Entner-Doudoroff pathway, glucose-6P => glyceraldehyde-3P + pyruvate (module M00008, complete in this genome)
(1) beta-D-Glucose 6-phosphate => D-Glucono-1,5-lactone 6-phosphate. Reaction R02736 (zwf), as in step 1 of module M00004.
(2) D-Glucono-1,5-lactone 6-phosphate => 6-Phospho-D-gluconate. Reaction R02035 (pgl), as in step 2 of module M00004.
(3) 6-Phospho-D-gluconate => 2-Dehydro-3-deoxy-6-phospho-D-gluconate. 6-Phospho-D-gluconate <=> 2-Dehydro-3-deoxy-6-phospho-D-gluconate + H2O (R02036, EC 4.2.1.12). Catalysed by phosphogluconate dehydratase: edd (ABIS04_10015).
(4) 2-Dehydro-3-deoxy-6-phospho-D-gluconate <=> D-Glyceraldehyde 3-phosphate + Pyruvate (R05605, EC 4.1.2.14). Catalysed by 2-dehydro-3-deoxyphosphogluconate aldolase / (4S)-4-hydroxy-2-oxoglutarate aldolase: ABIS04_10010.

## Further reactions
D-Fructose 1,6-bisphosphate <=> D-Glyceraldehyde 3-phosphate. D-Fructose 1,6-bisphosphate <=> Glycerone phosphate + D-Glyceraldehyde 3-phosphate (R01068, EC 4.1.2.13). Catalysed by fructose-bisphosphate aldolase, class II: fba (ABIS04_15480).
D-Ribose 5-phosphate <=> 5-Phospho-alpha-D-ribose 1-diphosphate. ATP + D-Ribose 5-phosphate <=> AMP + 5-Phospho-alpha-D-ribose 1-diphosphate (R01049, EC 2.7.6.1). Catalysed by ribose-phosphate pyrophosphokinase: ABIS04_03875.
2-Dehydro-3-deoxy-D-gluconate => 2-Dehydro-3-deoxy-6-phospho-D-gluconate. ATP + 2-Dehydro-3-deoxy-D-gluconate <=> ADP + 2-Dehydro-3-deoxy-6-phospho-D-gluconate (R01541, EC 2.7.1.45). Catalysed by 2-dehydro-3-deoxygluconokinase: ABIS04_04000.
D-Xylulose 5-phosphate => D-Glyceraldehyde 3-phosphate. D-Xylulose 5-phosphate + Orthophosphate <=> Acetyl phosphate + D-Glyceraldehyde 3-phosphate + H2O (R01621, EC 4.1.2.9). Catalysed by xylulose-5-phosphate/fructose-6-phosphate phosphoketolase: ABIS04_05005.
D-Fructose 1,6-bisphosphate => D-Fructose 6-phosphate. D-Fructose 1,6-bisphosphate + H2O <=> D-Fructose 6-phosphate + Orthophosphate (R00762, EC 3.1.3.11). Catalysed by fructose-1,6-bisphosphatase I: ABIS04_02540.
alpha-D-Glucose 6-phosphate <=> beta-D-Fructose 6-phosphate (R02740, EC 5.3.1.9). Catalysed by glucose-6-phosphate isomerase: pgi.
D-Gluconic acid => 2-Keto-D-gluconic acid. D-Gluconic acid + FAD <=> 2-Keto-D-gluconic acid + FADH2 (R01741, EC 1.1.99.3). Catalysed by gluconate 2-dehydrogenase alpha chain: ABIS04_11105; gluconate 2-dehydrogenase gamma chain: ABIS04_11100.
D-Ribose <=> D-Ribose 5-phosphate. ATP + D-Ribose <=> ADP + D-Ribose 5-phosphate (R01051, EC 2.7.1.15). Catalysed by ribokinase: rbsK (ABIS04_18820).
alpha-D-Ribose 1-phosphate <=> D-Ribose 5-phosphate (R01057, EC 5.4.2.2, 5.4.2.7). Catalysed by phosphoglucomutase: pgm (ABIS04_09915); phosphopentomutase: ABIS04_14165.
2-Deoxy-D-ribose 1-phosphate <=> 2-Deoxy-D-ribose 5-phosphate (R02749, EC 5.4.2.7). Catalysed by phosphopentomutase: ABIS04_14165.
2-Deoxy-D-ribose 5-phosphate <=> D-Glyceraldehyde 3-phosphate. 2-Deoxy-D-ribose 5-phosphate <=> D-Glyceraldehyde 3-phosphate + Acetaldehyde (R01066, EC 4.1.2.4). Catalysed by deoxyribose-phosphate aldolase: deoC (ABIS04_14175), deoC (ABIS04_17115).
Deoxyribose <=> 2-Deoxy-D-ribose 5-phosphate. 2-Deoxy-D-ribose 5-phosphate + ADP <=> Deoxyribose + ATP (R02750, EC 2.7.1.15). Catalysed by ribokinase: rbsK.

## Modules complete in this genome
Pentose phosphate pathway (Pentose phosphate cycle) (M00004)
PRPP biosynthesis, ribose-5P => PRPP (M00005)
Pentose phosphate pathway, oxidative phase, glucose-6P => ribulose-5P (M00006)
Pentose phosphate pathway, non-oxidative phase, fructose-6P => ribose-5P (M00007)
Entner-Doudoroff pathway, glucose-6P => glyceraldehyde-3P + pyruvate (M00008)
